phospholipid biosynthesis (CL(17:0cycw7c/18:1(9Z)/17:0cycw7c/18:1(9Z))) (PW001466)

Organism: Escherichia coli K-12 MG1655
Source: ECMDB

Reactions of these enzymes among the pathway's metabolites:
1. Dihydroxyacetone phosphate + Hydrogen Ion + NADPH => NADP + Glycerol 3-phosphate; enzyme: Glycerol-3-phosphate dehydrogenase [NAD(P)+] (gpsA)
2. DG(19:1(9Z)/18:1(9Z)/0:0) + Hydrogen Ion + Cytidine triphosphate => Pyrophosphate + CDP-DG(19:1(9Z)/18:1(9Z)); enzyme: Phosphatidate cytidylyltransferase (cdsA)
3. CDP-DG(19:1(9Z)/18:1(9Z)) + Glycerol 3-phosphate => Hydrogen Ion + Cytidine monophosphate + PGP(18:1(9Z)/18:1(9Z)); enzyme: CDP-diacylglycerol--glycerol-3-phosphate 3-phosphatidyltransferase (pgsA)
4. PGP(18:1(9Z)/18:1(9Z)) + Water => Phosphate + PG(18:1(9Z)/18:1(9Z)); enzyme: Phosphatidylglycerophosphatase A (pgpA), Phosphatidylglycerophosphatase B (pgpB)

Proteins:
1-acyl-sn-glycerol-3-phosphate acyltransferase (plsC, b3018, P26647); Acyl carrier protein (acpP, b1094, P0A6A8); CDP-diacylglycerol--glycerol-3-phosphate 3-phosphatidyltransferase (pgsA, b1912, P0ABF8); CDP-diacylglycerol--serine O-phosphatidyltransferase (pssA, b2585, P23830); Cardiolipin synthase C (clsC, b1046, P75919); Glycerol-3-phosphate acyltransferase (plsB, b4041, P0A7A7); Glycerol-3-phosphate dehydrogenase [NAD(P)+] (gpsA, b3608, P0A6S7); Phosphatidate cytidylyltransferase (cdsA, b0175, P0ABG1); Phosphatidylglycerophosphatase A (pgpA, b0418, P18200); Phosphatidylglycerophosphatase B (pgpB, b1278, P0A924)

Metabolites:
CDP-DG(19:1(9Z)/18:1(9Z)); CL(17:0cycw7c/18:1(9Z)/17:0cycw7c/18:1(9Z)); Coenzyme A; Cytidine monophosphate; Cytidine triphosphate; DG(19:1(9Z)/18:1(9Z)/0:0); Dihydroxyacetone phosphate; Ethanolamine; Glycerol 3-phosphate; Hydrogen ion; L-Serine; LPA(18:1(9Z)/0:0); NADP; NADPH; Octadecenoyl-CoA (N-C18:1CoA); PE(17:0cycw7c/17:0cycw7c); PG(18:1(9Z)/18:1(9Z)); PGP(18:1(9Z)/18:1(9Z)); PS(19:iso/18:1(9Z)); Phosphate; Pyrophosphate; Stearoyl-CoA; Water